Exchange and demand reactions in an organism or community that the file does not name
Subsystem of NT5022 (franciscozorrilla/melanie_screen_GEMs), a genome-scale metabolic model of an organism or community that the file does not name. It holds 150 reactions.

Boundary reactions, extracellular space, both ways: (S)-Propane-1,2-diol; D-Glucose; H2O; H+; L-Leucine; L-Alanine; Chloride; Dextrin; Starch; L-Arabinose; Alpha-L-Arabinan (3 subunits); L Arabinitol; 4-Aminobutanoate; Acetaldehyde; N-Acetyl-D-glucosamine; Choline; Phosphate; Riboflavin; R Acetoin; Adenosine; Ammonium; Adenine; D-Alanyl-D-alanine; D-Alanine; L-Glutamine; Glycine; L-Serine; L-Threonine; L-Arginine; Allantoin; Cys-Gly; Maltose; Maltotriose; Starch n=1200 repeat units (300 repeat units amylose, 900 repeat units amylopectin, corresponds to potatoe starch); Amylose (n=300 repeat units, alpha-1,4-glc); N-Acetyl-D-glucosamine(anhydrous)N-Acetylmuramic acid; D Arabinose; Fe3+; L-Lysine; Ornithine; L-Aspartate; L-Phenylalanine; Potassium; L-Proline; Beta-Alanine; Cellobiose; Benzoate; Calcium; Magnesium; Mn2+; Co2+; Zinc; Succinate; CO2; Cu2+; O2; L-Glutamate; Decanoate (n-C10:0); Deoxyribose; D-Serine; Ethanolamine; Fe2+; Enterochelin; Fe-enterobactin; Folate; D-Fructose; Sn-Glycero-3-phosphoethanolamine; D-Galactose; Galactomannan(n=4 repeat units mannose, alpha-1,4 man); Galactomannan(n=6 repeat units mannose, alpha-1,4 man); D-Glucosamine; D-Gluconate; Glucomannan (n=4 repeat units, glc beta-1,4 man); Glucomannan (n=6 repeat units, glc beta-1,4 man); D Gluconate; D-Glucuronate; Beta-1,3/1,4-glucan (Barley, n=6, Glc beta1->3,4 Glc); Beta-1,3/1,4-glucan (Barley, n=4, Glc beta1->3,4 Glc); Glycerol 3-phosphate; Glycine betaine; Glycolate; Glycogen (n=1500 repeat units) (glc alpha 1,4/6 glc); Glycerol; Guanine; Hydrogen sulfide; L-Histidine; 4-Hydroxyphenylacetate; Hypoxanthine; Taurine; L-Isoleucine; Myo-Inositol; Alpha L Arabinan; Lactose; L-Lactate; Laminaribiose; Maltoheptaose; Maltohexaose; Maltopentaose; Maltotetraose; D-Mannose 1-phosphate; D-Mannose; Mannobiose (beta-1,4); Mannotriose (beta-1,4); Mannotetraose; Two linked disacharide pentapeptide murein units (uncrosslinked, middle of chain); Two disacharide linked murein units, pentapeptide crosslinked tetrapeptide (A2pm->D-ala) (middle of chain); Two disacharide linked murein units, pentapeptide corsslinked tripeptide (A2pm->A2pm) (middle of chain); Three linked disacharide pentapeptide murein units (uncrosslinked, middle of chain); Three disacharide linked murein units (pentapeptide crosslinked tetrapeptide (A2pm->D-ala) tetrapeptide corsslinked tetrapeptide (A2pm->D-ala)) (middle of chain); Melibiose; L-Methionine; L Methionine S oxide; L methionine R oxide; S-Methyl-L-methionine; Molybdate; Undecaprenyl-diphospho-N-acetylmuramoyl-(N-acetylglucosamine)-L-ala-D-glu-meso-2,6-diaminopimeloyl-D-ala-D-ala; Undecaprenyl diphosphate; Methanesulfonate; NMN; Undecaprenyl diphosphate galactose-rhamnose-mannose-abequose-acetyl; Propionate (n-C3:0); Phosphonate; Putrescine; Pullulan (n=1200 repeat units, alpha-1,4 and alph-1,6 bounds); Sulfate; L-Tryptophan; L-Tyrosine; L-Valine; Raffinose; Ribitol; Spermidine; D-Ribose; Salmochelin-S4-Fe-III; Salmochelin-S4; D-Sorbitol; Shikimate; Sulfite; Sucrose; Thiamin; Trehalose; Thiosulfate; Uracil; Xanthine; Xylan (4 backbone units, 1 glcur side chain); Xylotriose; D-Xylose; Xylobiose.

Boundary reactions, cytosol, leaves the system: 4-Hydroxy-benzyl alcohol; Molybdate; (2R,4S)-2-methyl-2,3,3,4-tetrahydroxytetrahydrofuran.